One subsystem of SRR9275128.asm1 (Gibbons-Lab/2021_microbiome_course_data), a genome-scale metabolic model of an organism or community that the file does not name: 21 reactions and 7 genes.
The model file names no subsystems; reactions are grouped by the subsystem or pathway that their identifiers have in BiGG, VMH, KEGG or MetaCyc, so a group may be only a fragment of its pathway.

1. DATP:uridine 5'-phosphotransferase, EC 2.7.1.48
   DATP + Uridine → DADP + H+ + UMP  (cytosol)
   Genes: k141_95_128

2. DCMP deaminase, EC 3.5.4.12
   DCMP + H2O + H+ → DUMP + Ammonium  (cytosol)
   Genes: k141_144_194 or k141_19_18

3. DGTP:uridine 5'-phosphotransferase, EC 2.7.1.48
   DGTP + Uridine → DGDP + H+ + UMP  (cytosol)
   Genes: k141_95_128

4. Dihydropyrimidinase, EC 3.5.2.2
   5,6-dihydrouracil + H2O → N-Carbamoyl-beta-alanine + H+  (cytosol)

5. Beta-ureidopropionase, EC 3.5.1.6
   N-Carbamoyl-beta-alanine + H2O + 2 H+ → Beta-Alanine + CO2 + Ammonium  (cytosol)
   Genes: k141_55_35

6. DTTP:uridine 5'-phosphotransferase, EC 2.7.1.48
   DTTP + Uridine → DTDP + H+ + UMP  (cytosol)
   Genes: k141_95_128

7. Pyrimidine-nucleoside phosphorylase (cytosine), EC 2.4.2.2
   Cytosine + Alpha-D-Ribose 1-phosphate ⇌ Cytidine + Phosphate  (cytosol)

8. DATP:cytidine 5'-phosphotransferase, EC 2.7.1.48
   Cytidine + DATP → CMP + DADP + H+  (cytosol)
   Genes: k141_95_128

9. DCTP:cytidine 5'-phosphotransferase, EC 2.7.1.48
   Cytidine + DCTP → CMP + DCDP + H+  (cytosol)
   Genes: k141_95_128

10. DGTP:cytidine 5'-phosphotransferase, EC 2.7.1.48
   Cytidine + DGTP → CMP + DGDP + H+  (cytosol)
   Genes: k141_95_128

11. DTTP:cytidine 5'-phosphotransferase, EC 2.7.1.48
   Cytidine + DTTP → CMP + DTDP + H+  (cytosol)
   Genes: k141_95_128

12. DUTP:cytidine 5'-phosphotransferase, EC 2.7.1.48
   Cytidine + DUTP ⇌ CMP + DUDP + H+  (cytosol)
   Genes: k141_95_128

13. ITP:cytidine 5'-phosphotransferase, EC 2.7.1.48
   Cytidine + ITP → CMP + H+ + IDP  (cytosol)
   Genes: k141_39_162 or k141_95_128

14. Pyruvate kinase(5), EC 2.7.1.40
   H+ + IDP + Phosphoenolpyruvate → ITP + Pyruvate  (cytosol)
   Genes: k141_133_132

15. Uridine kinase (ITP:Uridine), EC 2.7.1.48
   ITP + Uridine → H+ + IDP + UMP  (cytosol)
   Genes: k141_39_162 or k141_95_128

16. UTP:cytidine 5'-phosphotransferase, EC 2.7.1.48
   Cytidine + UTP → CMP + H+ + UDP  (cytosol)
   Genes: k141_95_128

17. RNTR3_2
   CTP + Reduced FMN → DCTP + FMN C17H19N4O9P + H2O  (cytosol)
   Genes: k141_131_143

18. DCTP:uridine 5'-phosphotransferase, EC 2.7.1.48
   DCTP + Uridine → DCDP + H+ + UMP  (cytosol)
   Genes: k141_95_128

19. RNTR4_2
   Reduced FMN + UTP → DUTP + FMN C17H19N4O9P + H2O  (cytosol)
   Genes: k141_131_143

20. DUTP:uridine 5'-phosphotransferase, EC 2.7.1.48
   DUTP + Uridine → DUDP + H+ + UMP  (cytosol)
   Genes: k141_95_128

21. UTP:uridine 5'-phosphotransferase, EC 2.7.1.48
   Uridine + UTP → H+ + UDP + UMP  (cytosol)
   Genes: k141_95_128

Subsystem: Pyrimidine metabolism